Pathway: Biotin metabolism - Curtobacterium sp. C1
KEGG pathway curz00780
Organism: Curtobacterium sp. C1 (Prokaryotes > Bacteria > Actinomycetota > Curtobacterium)
The steps and any description are KEGG's general ones. This genome's genes are matched to them by orthology.
Only part of this genome's gene assignments is listed here.
Class: Metabolism > Metabolism of cofactors and vitamins

[Reactions]
  Biotin => Biotinyl-5'-AMP. ATP + Biotin <=> Diphosphate + Biotinyl-5'-AMP (R01074, EC 6.3.4.15). Catalysed by BirA family transcriptional regulator, biotin operon repressor / biotin---[acetyl-CoA-carboxylase] ligase: LQK89_10780.
  Biotinyl-5'-AMP => Holo-[carboxylase]. Biotinyl-5'-AMP + Apo-[carboxylase] <=> AMP + Holo-[carboxylase] (R05145, EC 6.3.4.15). Catalysed by BirA family transcriptional regulator, biotin operon repressor / biotin---[acetyl-CoA-carboxylase] ligase: LQK89_10780.
